One subsystem of BIFADO (manuelgloeckler/ncmw), a genome-scale metabolic model of an organism or community that the file does not name: 19 reactions and 23 genes.

1. fructose-bisphosphate aldolase, EC 4.1.2.13
   D-Fructose 1,6-bisphosphate_C6H14O12P2 ⇌ Dihydroxyacetone phosphate_C3H7O6P + Glyceraldehyde 3-phosphate_C3H7O6P  (cytosol)
   Genes: BIFADO_00232

2. triose-phosphate isomerase, EC 5.3.1.1
   Dihydroxyacetone phosphate_C3H7O6P ⇌ Glyceraldehyde 3-phosphate_C3H7O6P  (cytosol)
   Genes: BIFADO_01150

3. glyceraldehyde-3-phosphate dehydrogenase, EC 1.2.1.12
   Phosphate_H3O4P + Glyceraldehyde 3-phosphate_C3H7O6P + NAD+_C21H27N7O14P2 ⇌ H+ + 3-Phospho-D-glyceroyl phosphate_C3H8O10P2 + NADH_C21H29N7O14P2  (cytosol)
   Genes: BIFADO_02178

4. alcohol dehydrogenase (ethanol), EC 1.1.1.1
   Ethanol_C2H6O + NAD+_C21H27N7O14P2 ⇌ H+ + NADH_C21H29N7O14P2 + Acetaldehyde_C2H4O  (cytosol)
   Genes: BIFADO_00569

5. phosphoglycerate kinase, EC 2.7.2.3
   ATP_C10H16N5O13P3 + 3-Phospho-D-glycerate_C3H7O7P ⇌ ADP_C10H15N5O10P2 + 3-Phospho-D-glyceroyl phosphate_C3H8O10P2  (cytosol)
   Genes: BIFADO_01149

6. pyruvate kinase, EC 2.7.1.40
   ADP_C10H15N5O10P2 + H+ + Phosphoenolpyruvate_C3H5O6P → ATP_C10H16N5O13P3 + Pyruvate_C3H4O3  (cytosol)
   Genes: BIFADO_01342

7. polyphosphate glucokinase, EC 2.7.1.63
   ATP_C10H16N5O13P3 + D-Glucose_C6H12O6 → ADP_C10H15N5O10P2 + H+ + D-Glucose 6-phosphate_C6H13O9P  (cytosol)
   Genes: BIFADO_01985

8. glucose-6-phosphate isomerase, EC 5.3.1.9
   D-Glucose 6-phosphate_C6H13O9P ⇌ D-Fructose 6-phosphate_C6H13O9P  (cytosol)
   Genes: BIFADO_00460

9. fructose-6-phosphate phosphoketolase, EC 4.1.2.22
   Phosphate_H3O4P + D-Fructose 6-phosphate_C6H13O9P → H2O_H2O + Acetyl phosphate_C2H5O5P + D-Erythrose 4-phosphate_C4H9O7P  (cytosol)
   Genes: BIFADO_01330

10. enolase, EC 4.2.1.11
   D-Glycerate 2-phosphate_C3H7O7P ⇌ H2O_H2O + Phosphoenolpyruvate_C3H5O6P  (cytosol)
   Genes: BIFADO_01010

11. phosphoglucomutase, EC 5.4.2.2
   D-Glucose 1-phosphate_C6H13O9P ⇌ D-Glucose 6-phosphate_C6H13O9P  (cytosol)
   Genes: BIFADO_00621

12. glucose-1-phosphate adenylyltransferase, EC 2.7.7.27
   ATP_C10H16N5O13P3 + H+ + D-Glucose 1-phosphate_C6H13O9P → ADPglucose_C16H23N5O15P2 + Diphosphate_H4O7P2  (cytosol)
   Genes: BIFADO_01297 Closed in the default model.

13. glycogen synthase (ADPGlc), EC 2.4.1.21
   ADPglucose_C16H23N5O15P2 → ADP_C10H15N5O10P2 + H+ + glycogen_C6H10O5  (cytosol)
   Genes: BIFADO_01255 Closed in the default model.

14. glycogen phosphorylase, EC 2.4.1.1
   Phosphate_H3O4P + glycogen_C6H10O5 ⇌ D-Glucose 1-phosphate_C6H13O9P  (cytosol)
   Genes: BIFADO_00189

15. 1,4-alpha-glucan branching enzyme (glycogen to  bglycogen), EC 2.4.1.18
   glycogen_C6H10O5 → branching glycogen_C6H10O5  (cytosol)
   Genes: BIFADO_01354 Closed in the default model.

16. glycogen phosphorylase, EC 2.4.1.1
   Phosphate_H3O4P + branching glycogen_C6H10O5 → D-Glucose 1-phosphate_C6H13O9P  (cytosol)
   Genes: BIFADO_00189 Closed in the default model.

17. glycogen debranching enzyme (bglycogen to  glycogen), EC 2.4.1.18
   branching glycogen_C6H10O5 → glycogen_C6H10O5  (cytosol)
   Genes: BIFADO_00560 and BIFADO_01336

18. phosphoglycerate mutase, EC 5.4.2.1
   D-Glycerate 2-phosphate_C3H7O7P ⇌ 3-Phospho-D-glycerate_C3H7O7P  (cytosol)
   Genes: BIFADO_00081 and BIFADO_00085 and BIFADO_00641 and BIFADO_01318 and BIFADO_02496

19. flavodoxin reductase (NADPH), EC 1.19.1.1, 1.19.1.
   H+ + NADP+_C21H28N7O17P3 + 2 Reduced ferredoxin_X ⇌ NADPH_C21H30N7O17P3 + 2 Oxidized ferredoxin_X  (cytosol)
   Genes: BIFADO_00222

Genes: BIFADO_00460, BIFADO_00232, BIFADO_01150, BIFADO_02178, BIFADO_01149, BIFADO_00081, BIFADO_00085, BIFADO_00641, BIFADO_01318, BIFADO_02496, BIFADO_01010, BIFADO_01342, BIFADO_00621, BIFADO_01985, BIFADO_00189, BIFADO_01354, BIFADO_01255, BIFADO_01297, BIFADO_00560, BIFADO_01336, BIFADO_01330, BIFADO_00569, BIFADO_00222

Subsystem: Glycolysis